One subsystem of bc1015 (lanl/metconsin), a genome-scale metabolic model of an organism or community that the file does not name: 4 reactions and 2 genes.
The model file names no subsystems; reactions are grouped by the subsystem or pathway that their identifiers have in BiGG, VMH, KEGG or MetaCyc, so a group may be only a fragment of its pathway.

1. dTTP:alpha-D-glucose-1-phosphate thymidylyltransferase, EC 2.7.7.24
   TTP + Glucose-1-phosphate → PPi + dTDPglucose  (cytosol)

2. dTDPglucose 4,6-hydro-lyase, EC 4.2.1.46
   dTDPglucose → H2O + dTDP-4-oxo-6-deoxy-D-glucose  (cytosol)
   Genes: POCALOBI_06497 and POCALOBI_06495

3. dTDP-4-dehydro-6-deoxy-D-glucose 3,5-epimerase, EC 5.1.3.13
   dTDP-4-oxo-6-deoxy-D-glucose → dTDP-4-oxo-L-rhamnose  (cytosol)

4. dTDP-6-deoxy-L-mannose:NADP+ 4-oxidoreductase, EC 1.1.1.133
   NADPH + dTDP-4-oxo-L-rhamnose + H+ → dTDP-rhamnose + NADP  (cytosol)

Genes: POCALOBI_06497, POCALOBI_06495

Subsystem: Streptomycin biosynthesis